Clostridium saccharobutylicum (jmcamza/biotech-strains-gems): Pyruvate metabolism
Organism: Clostridium saccharobutylicum
8 reactions and 8 genes.
The model file names no subsystems; reactions are grouped by the subsystem or pathway that their identifiers have in BiGG, VMH, KEGG or MetaCyc, so a group may be only a fragment of its pathway.

reaction | equation | compartment | EC | gene rule | PMID
Acetate kinase | Acetate + ATP ⇌ Acetyl phosphate + ADP | cytosol | 2.7.2.15 | WP_022744670.1 | -
Phosphotransacetylase | Acetyl-CoA + Phosphate ⇌ Acetyl phosphate + Coenzyme A | cytosol | 2.3.1.8 | WP_022743598.1 or WP_022744669.1 | -
Alcohol dehydrogenase (ethanol) | Ethanol + Nicotinamide adenine dinucleotide ⇌ Acetaldehyde + H+ + Nicotinamide adenine dinucleotide - reduced | cytosol | 1.1.1.71 | WP_022743674.1 | -
Acetaldehyde dehydrogenase (acetylating) | Acetaldehyde + Coenzyme A + Nicotinamide adenine dinucleotide ⇌ Acetyl-CoA + H+ + Nicotinamide adenine dinucleotide - reduced | cytosol | 1.2.1.10 | WP_022743674.1 | -
Lactate racemase | L-Lactate ⇌ D-Lactate | cytosol | 5.1.2.1 | WP_022746286.1 | -
D-lactate dehydrogenase | D-Lactate + Nicotinamide adenine dinucleotide ⇌ H+ + Nicotinamide adenine dinucleotide - reduced + Pyruvate | cytosol | 1.1.1.28 | WP_022747484.1 | -
Pyruvate formate lyase | Coenzyme A + Pyruvate → Acetyl-CoA + Formate | cytosol | 2.3.1.54 | WP_022744539.1 or (WP_022744539.1 and WP_022745099.1) | -
D-Lactaldehyde NAD+ oxidoreductase (glutathione-formylating) | Reduced glutathione + D-Lactaldehyde + Nicotinamide adenine dinucleotide ⇌ H+ + (R)-S-Lactoylglutathione + Nicotinamide adenine dinucleotide - reduced | cytosol | - | - | -